One subsystem of AGORA2 Bacillus thuringiensis serovar andalousiensis BGSC 4AW1, a genome-scale metabolic model of Bacillus thuringiensis serovar andalousiensis BGSC 4AW1, version 2.01: 10 reactions and 13 genes.

reaction | equation | compartment | EC | gene rule | PMID
glutamate-1-semialdehyde aminotransferase | L-Glutamate 1-semialdehyde <-> 5-Amino-4-oxopentanoate | cytosol | 5.4.3.8 | BTHUR0009_RS21830 or BTHUR0009_RS02225 | -
Porphobilinogen Synthase | 2 5-Amino-4-oxopentanoate -> 2 H2O + H+ + Porphobilinogen | cytosol | 4.2.1.24 | BTHUR0009_RS21825 | -
Hydroxymethylbilane Synthase | H2O + 4 Porphobilinogen -> Hydroxymethylbilane + 4 Ammonium | cytosol | 2.5.1.61, 4.3.1.8 | BTHUR0009_RS21815 | -
Uroporphyrinogen-Iii Synthase | Hydroxymethylbilane -> H2O + Uroporphyrinogen III | cytosol | 4.2.1.75 | BTHUR0009_RS10045 or BTHUR0009_RS21820 | -
Uroporphyrinogen Decarboxylase (Uroporphyrinogen Iii) | 4 H+ + Uroporphyrinogen III -> 4 CO2 + Coproporphyrinogen III | cytosol | 4.1.1.37 | BTHUR0009_RS05305 | -
Coproporphyrinogen Oxidase (O2 Required) | Coproporphyrinogen III + 2 H+ + O2 -> 2 CO2 + 2 H2O + Protoporphyrinogen IX | cytosol | 1.3.3.3 | BTHUR0009_RS21035 | -
protoporphyrin hydrolase | 3 O2 + 2 Protoporphyrinogen IX -> 6 H2O + 2 Protoporphyrin | cytosol | 1.3.3.4 | BTHUR0009_RS11215 or BTHUR0009_RS05295 | -
Ferrochelatase, Cytosol | Fe2+ + Protoporphyrin -> 2 H+ + Protoheme | cytosol | - | BTHUR0009_RS04980 or BTHUR0009_RS05300 | -
Heme O synthase | Farnesyl diphosphate + H2O + Protoheme -> Heme O + Diphosphate | cytosol | 2.5.1.- | BTHUR0009_RS18890 | -
uroporphyrinogen decarboxylase (uroporphyrinogen I) | UroporphyrinogenI + 4 H+ -> 4 CO2 + Coproporphyrinogen I | cytosol | 4.1.1.37 | BTHUR0009_RS05305 | -

Genes: BTHUR0009_RS21035, BTHUR0009_RS04980, BTHUR0009_RS05300, BTHUR0009_RS21830, BTHUR0009_RS02225, BTHUR0009_RS18890, BTHUR0009_RS21815, BTHUR0009_RS21825, BTHUR0009_RS11215, BTHUR0009_RS05295, BTHUR0009_RS10045, BTHUR0009_RS21820, BTHUR0009_RS05305

Subsystem: Heme synthesis